# Glycerophospholipid metabolism - Psychrobacter sp. P11G5
KEGG pathway psyg00564
Organism: Psychrobacter sp. P11G5 (Prokaryotes > Bacteria > other Gammaproteobacteria > Psychrobacter)
Derived from the reference map by orthology, which does not show that the pathway is active here.
Class: Metabolism > Lipid metabolism

Phosphatidylethanolamine (PE) biosynthesis, PA => PS => PE (module M00093, complete in this genome):
1. Phosphatidate => CDP-diacylglycerol. CTP + Phosphatidate <=> Diphosphate + CDP-diacylglycerol (R01799, EC 2.7.7.41). Catalysed by phosphatidate cytidylyltransferase: AK825_08770.
2. CDP-diacylglycerol => Phosphatidylserine. CDP-diacylglycerol + L-Serine <=> CMP + Phosphatidylserine (R01800, EC 2.7.8.8). Catalysed by CDP-diacylglycerol---serine O-phosphatidyltransferase: AK825_03210.
3. Phosphatidylserine => Phosphatidylethanolamine. Phosphatidylserine <=> Phosphatidylethanolamine + CO2 (R02055, EC 4.1.1.65). Catalysed by phosphatidylserine decarboxylase: AK825_12635.

Further reactions:
- 1,2-Diacyl-sn-glycerol => Phosphatidate. ATP + 1,2-Diacyl-sn-glycerol <=> ADP + Phosphatidate (R02240, EC 2.7.1.107). Catalysed by diacylglycerol kinase (ATP): AK825_06935.
- Phosphatidylcholine => 1-Acyl-sn-glycero-3-phosphocholine. Phosphatidylcholine + H2O <=> 1-Acyl-sn-glycero-3-phosphocholine + Fatty acid (R01315, EC 3.1.1.4). Catalysed by phospholipase A1/A2: AK825_01540.
- Phosphatidylcholine => 2-Acyl-sn-glycero-3-phosphocholine. Phosphatidylcholine + H2O <=> 2-Acyl-sn-glycero-3-phosphocholine + Fatty acid (R01316, EC 3.1.1.32). Catalysed by phospholipase A1/A2: AK825_01540.
- sn-Glycero-3-phosphocholine => sn-Glycerol 3-phosphate + Choline. sn-Glycero-3-phosphocholine + H2O <=> Choline + sn-Glycerol 3-phosphate (R01030, EC 3.1.4.46). Catalysed by glycerophosphoryl diester phosphodiesterase: AK825_05685.
- sn-Glycerol 3-phosphate => 1-Acyl-sn-glycerol 3-phosphate. sn-Glycerol 3-phosphate + Acyl-CoA <=> 1-Acyl-sn-glycerol 3-phosphate + CoA (R00851, EC 2.3.1.15). Catalysed by glycerol-3-phosphate O-acyltransferase: AK825_00810.
- Phosphatidylserine => 2-Acyl-sn-glycero-3-phosphoserine. Phosphatidylserine + H2O <=> 2-Acyl-sn-glycero-3-phosphoserine + Fatty acid (R04034, EC 3.1.1.32). Catalysed by phospholipase A1/A2: AK825_01540.
- Ethanolamine <=> Acetaldehyde. Ethanolamine <=> Acetaldehyde + Ammonia (R00749, EC 4.3.1.7). Catalysed by ethanolamine ammonia-lyase large subunit: AK825_09790; ethanolamine ammonia-lyase small subunit: AK825_09795.
- Phosphatidylethanolamine => 1-Acyl-sn-glycero-3-phosphoethanolamine. Phosphatidylethanolamine + H2O <=> 1-Acyl-sn-glycero-3-phosphoethanolamine + Fatty acid (R02053, EC 3.1.1.4). Catalysed by phospholipase A1/A2: AK825_01540.
- sn-Glycero-3-phosphoethanolamine => Ethanolamine + sn-Glycerol 3-phosphate. sn-Glycero-3-phosphoethanolamine + H2O <=> Ethanolamine + sn-Glycerol 3-phosphate (R01470, EC 3.1.4.46). Catalysed by glycerophosphoryl diester phosphodiesterase: AK825_05685.
- Phosphatidylethanolamine => 2-Acyl-sn-glycero-3-phosphoethanolamine. Phosphatidylethanolamine + H2O <=> 2-Acyl-sn-glycero-3-phosphoethanolamine + Fatty acid (R02054, EC 3.1.1.32). Catalysed by phospholipase A1/A2: AK825_01540.
- CDP-diacylglycerol => Phosphatidylglycerophosphate. CDP-diacylglycerol + sn-Glycerol 3-phosphate <=> CMP + Phosphatidylglycerophosphate (R01801, EC 2.7.8.5). Catalysed by CDP-diacylglycerol---glycerol-3-phosphate 3-phosphatidyltransferase: AK825_01225.
- Phosphatidylglycerophosphate => Phosphatidylglycerol. Phosphatidylglycerophosphate + H2O <=> Phosphatidylglycerol + Orthophosphate (R02029, EC 3.1.3.27). Catalysed by phosphatidylglycerophosphatase A: AK825_13500.
- Phosphatidylglycerol => Cardiolipin. 2 Phosphatidylglycerol <=> Cardiolipin + Glycerol (R07390, EC 2.7.8.-). Catalysed by cardiolipin synthase A/B: AK825_08895, AK825_13370.
- Phosphatidylglycerol => Cardiolipin. Phosphatidylglycerol + Phosphatidylethanolamine <=> Cardiolipin + Ethanolamine (R11062, EC 2.7.8.-). Catalysed by cardiolipin synthase C: AK825_09315.

Modules complete in this genome:
- Phosphatidylethanolamine (PE) biosynthesis, PA => PS => PE (M00093)
